# Nitrogen cycle - Mycolicibacterium psychrotolerans
KEGG pathway mpsc01310
Organism: Mycolicibacterium psychrotolerans (Prokaryotes > Bacteria > Actinomycetota > Mycolicibacterium)
Derived from the reference map by orthology, which does not show that the pathway is active here.
Class: Pathway map

This map is essentially the same as map00910 Nitrogen metabolism, but an emphasis here is how chemical compounds are transformed as a biogeochemical cycle and how different microorganisms are involved in specific transformation processes represented by KEGG module M numbers. They include: nitrogen fixation of converting atmospheric nitrogen to ammonia by diazotrophs, such as Rhizobium and Klebsiella, nitrification or oxidation of ammonia to nitrite and nitrate by denitrifying bacteria, such as Nitrosospira, denitrification or reduction of nitrate ultimately to molecular nitrogen by denitrifying bacteria, such as Pseudomonas, dissimilatory nitrate reduction from nitrate to ammonia by many bacteria including Enterobacteria, and annamox or anaerobic ammonium oxidation for conversion of nitrite and ammonium ion directly to molecular nitrogen by certain Planctomycetota. In the nitrogen cycle, eukaryotes are involved only in the energy-consuming assimilatory nitrate reduction. More details of organism groups responsible for each transformation step can be viewed from Taxonomy mapping.

Dissimilatory nitrate reduction, nitrate => ammonia (module M00530, complete in this genome):
(1) Nitrate => Nitrite. Nitrite + Acceptor + H2O <=> Nitrate + Reduced acceptor (R00798, EC 1.7.99.-). Catalysed by nitrate reductase / nitrite oxidoreductase, alpha subunit: MPSYJ_48050; nitrate reductase / nitrite oxidoreductase, beta subunit: narH (MPSYJ_48040); nitrate reductase gamma subunit: MPSYJ_48020. Alternatively: Nitrate + Hydroquinone <=> Nitrite + Quinone + H2O (R09497, EC 1.7.5.1). Catalysed by nitrate reductase / nitrite oxidoreductase, alpha subunit: MPSYJ_48050; nitrate reductase / nitrite oxidoreductase, beta subunit: narH; nitrate reductase gamma subunit: MPSYJ_48020.
(2) Nitrite => Ammonia. Ammonia + 3 NAD+ + 2 H2O <=> Nitrite + 3 NADH + 3 H+ (R00787, EC 1.7.1.15, 1.7.1.4). Catalysed by nitrite reductase (NADH) large subunit: nirB (MPSYJ_06110); nitrite reductase (NADH) small subunit: nirD (MPSYJ_06100); nitrite reductase [NAD(P)H] small subunit: MPSYJ_31600; nitrite reductase [NAD(P)H] large subunit: MPSYJ_31620.

Modules complete in this genome:
  Dissimilatory nitrate reduction, nitrate => ammonia (M00530)
